Tyrosine, Tryptophan, and Phenylalanine Metabolism in an organism or community that the file does not name
Subsystem of SRR9274917.asm1 (Gibbons-Lab/2021_microbiome_course_data), a genome-scale metabolic model of an organism or community that the file does not name. It holds 22 reactions and 24 genes.
The model file names no subsystems; reactions are grouped by the subsystem or pathway that their identifiers have in BiGG, VMH, KEGG or MetaCyc, so a group may be only a fragment of its pathway.

- D-Erythrose 4-phosphate + H2O + Phosphoenolpyruvate → 2-Dehydro-3-deoxy-D-arabino-heptonate 7-phosphate + Phosphate in the cytosol. 3-deoxy-D-arabino-heptulosonate 7-phosphate synthetase (EC 2.5.1.54), encoded by k141_95_39 or k141_95_40.
- 2-Dehydro-3-deoxy-D-arabino-heptonate 7-phosphate → 3-Dehydroquinate + Phosphate in the cytosol. 3-dehydroquinate synthase (EC 4.2.3.4), encoded by k141_99_42.
- 3-Dehydroquinate → 3-Dehydroshikimate + H2O in the cytosol. 3-dehydroquinate dehydratase, irreversible (EC 4.2.1.10), encoded by k141_21_41 or k141_99_42 or k141_99_43.
- 3-Dehydroshikimate + H+ + NADPH ⇌ NADP+ + Shikimate in the cytosol. Shikimate dehydrogenase (EC 1.1.1.25, 1.1.1.282), encoded by k141_110_74 or k141_99_42.
- ATP + Shikimate → ADP + H+ + Shikimate 5-phosphate in the cytosol. Shikimate kinase (EC 2.7.1.71), encoded by k141_99_42.
- Phosphoenolpyruvate + Shikimate 5-phosphate ⇌ 5-O-(1-Carboxyvinyl)-3-phosphoshikimate + Phosphate in the cytosol. 3-phosphoshikimate 1-carboxyvinyltransferase (EC 2.5.1.19), encoded by k141_90_17 or k141_99_42.
- 5-O-(1-Carboxyvinyl)-3-phosphoshikimate → Chorismate + Phosphate in the cytosol. Chorismate synthase (EC 4.2.3.5), encoded by k141_99_41.
- Chorismate + L-Glutamine → Anthranilate + L-Glutamate + H+ + Pyruvate in the cytosol. Anthranilate synthase (EC 4.1.3.27), encoded by k141_44_35 or k141_59_9 or (k141_44_35 and k141_59_9) or (k141_47_6 and k141_59_9).
- Anthranilate + 5-Phospho-alpha-D-ribose 1-diphosphate → Diphosphate + N-(5-Phospho-D-ribosyl)anthranilate in the cytosol. Anthranilate phosphoribosyltransferase (EC 2.4.2.18), encoded by k141_44_35 or k141_47_6 or k141_59_9.
- N-(5-Phospho-D-ribosyl)anthranilate → 1-(2-Carboxyphenylamino)-1-deoxy-D-ribulose 5-phosphate in the cytosol. Phosphoribosylanthranilate isomerase (irreversible) (EC 5.3.1.24), encoded by k141_4_32.
- 1-(2-Carboxyphenylamino)-1-deoxy-D-ribulose 5-phosphate + H+ → C'-(3-Indolyl)-glycerol 3-phosphate + CO2 + H2O in the cytosol. Indole-3-glycerol-phosphate synthase (EC 4.1.1.48), encoded by k141_44_35 or k141_52_46.
- C'-(3-Indolyl)-glycerol 3-phosphate + L-Serine → Glyceraldehyde 3-phosphate + H2O + L-Tryptophan in the cytosol. Tryptophan synthase (indoleglycerol phosphate) (EC 4.2.1.20), encoded by k141_52_46 or k141_52_47 or (k141_52_46 and k141_52_47).
- C'-(3-Indolyl)-glycerol 3-phosphate → Glyceraldehyde 3-phosphate + Indole in the cytosol. Tryptophan synthase (indoleglycerol phosphate) (EC 4.1.2.8, 4.2.1.20), encoded by k141_52_46 or k141_52_47 or (k141_52_46 and k141_52_47).
- Indole + L-Serine → H2O + L-Tryptophan in the cytosol. Tryptophan synthase (indole) (EC 4.2.1.122, 4.2.1.20), encoded by k141_52_46 or (k141_52_46 and k141_52_47).
- 2-Oxoglutarate + L-Phenylalanine ⇌ L-Glutamate + Phenylpyruvate in the cytosol. Phenylalanine transaminase (EC 2.6.1.1, 2.6.1.5, 2.6.1.57, 2.6.1.9), encoded by k141_110_66 or k141_21_5 or k141_34_16 or k141_52_5 or k141_91_14 or k141_93_4.
- 2-Oxoglutarate + L-Tyrosine ⇌ 3-(4-Hydroxyphenyl)pyruvate + L-Glutamate in the cytosol. Tyrosine transaminase (EC 2.6.1.1, 2.6.1.5, 2.6.1.57, 2.6.1.9), encoded by k141_110_66 or k141_21_5 or k141_52_5 or k141_91_14 or k141_93_4.
- 3-(4-Hydroxyphenyl)pyruvate + L-Glutamate → 2-Oxoglutarate + L-Tyrosine in the cytosol. Tyrosine transaminase  irreversible (EC 2.6.1.1, 2.6.1.5, 2.6.1.57, 2.6.1.9), encoded by k141_21_5 or k141_34_16.
- Chorismate → Prephenate in the cytosol. Chorismate mutase (EC 5.4.99.5), encoded by k141_55_17.
- NAD+ + Prephenate → 3-(4-Hydroxyphenyl)pyruvate + CO2 + NADH in the cytosol. Prephenate dehydrogenase (EC 1.3.1.12), encoded by k141_55_17 or k141_58_35.
- H+ + Prephenate → CO2 + H2O + Phenylpyruvate in the cytosol. Prephenate dehydratase (EC 4.2.1.51, 4.2.1.91), encoded by k141_58_36.
- H+ + Indolepyruvate ⇌ CO2 + Indole 3 acetaldehyde in the cytosol. Indole 3 pyruvate decarboxylase (EC 4.1.1.43, 4.1.1.74), no gene assigned.
- H2O + Indole 3 acetaldehyde + NADP+ → 2 H+ + Indole 3 acetate + NADPH in the cytosol. Aldehyde dehydrogenase  indole 3 acetaldehyde  NADP (EC 1.2.1.5), encoded by k141_125_26.

Genes: k141_125_26, k141_44_35, k141_47_6, k141_59_9, k141_55_17, k141_99_41, k141_95_39, k141_95_40, k141_99_42, k141_21_41, k141_99_43, k141_52_46, k141_110_66, k141_21_5, k141_34_16, k141_52_5, k141_91_14, k141_93_4, k141_58_35, k141_58_36, k141_4_32, k141_90_17, k141_110_74, k141_52_47